Pathway: Sulfur cycle - Natranaerofaba carboxydovora
KEGG pathway ncd01320
Organism: Natranaerofaba carboxydovora (Prokaryotes > Bacteria > Clostridia > Natranaerofaba)
Genes are placed on KEGG's reference pathway by orthology. The organism may not use every step.
Class: Pathway map

Reactions:
  3'-Phosphoadenylyl sulfate => Sulfite. Thioredoxin + 3'-Phosphoadenylyl sulfate <=> Thioredoxin disulfide + Sulfite + Adenosine 3',5'-bisphosphate (R02021, EC 1.8.4.8). Catalysed by phosphoadenosine phosphosulfate reductase: cysH (ACONDI_01954).
  Hydrogen sulfide => L-Cysteine. O-Acetyl-L-serine + Hydrogen sulfide <=> L-Cysteine + Acetate (R00897, EC 2.5.1.47). Catalysed by cysteine synthase: cysK_1 (ACONDI_00215), cysK_2 (ACONDI_01546).
  Links Hydrogen sulfide and Sulfur. Hydrogen sulfide + NAD+ <=> Sulfur + NADH + H+ (R10419, EC 1.8.1.18). Catalysed by CoA-dependent NAD(P)H sulfur oxidoreductase: cdr_2 (ACONDI_02759).
  Links Hydrogen sulfide and Sulfur. Hydrogen sulfide + NADP+ <=> Sulfur + NADPH + H+ (R10438, EC 1.8.1.18). Catalysed by CoA-dependent NAD(P)H sulfur oxidoreductase: cdr_2.

Modules complete in this genome:
  Cysteine biosynthesis, serine => cysteine (M00021)
  Sulfur reduction, sulfur => sulfide (M00986)
